Halopseudomonas (zimmermann-kogadeeva-group/Practical_Metabolic_modelling): Valine, leucine, and isoleucine metabolism
Organism: an organism or community that the file does not name
20 reactions and 18 genes.
The model file names no subsystems; reactions are grouped by the subsystem or pathway that their identifiers have in BiGG, VMH, KEGG or MetaCyc, so a group may be only a fragment of its pathway.

1. Valine dehydrogenase (ILEDHr_1)
   H2O + L-Isoleucine + NAD+ ⇌ (S)-3-Methyl-2-oxopentanoate + H+ + NADH + Ammonium  (cytosol)
   Genes: FOUD01000005_1_54

2. Isoleucine transaminase (ILETA), EC 2.6.1.42
   2-Oxoglutarate + L-Isoleucine ⇌ (S)-3-Methyl-2-oxopentanoate + L-Glutamate  (cytosol)
   Genes: FOUD01000012_1_64

3. Leucine transaminase (LEUTA), EC 2.6.1.42, 2.6.1.6, 2.6.1.67
   2-Oxoglutarate + L-Leucine ⇌ 4-Methyl-2-oxopentanoate + L-Glutamate  (cytosol)
   Genes: FOUD01000012_1_64

4. L leucine dehydrogenase (LLEUDr), EC 1.4.1.9
   H2O + L-Leucine + NAD+ ⇌ 4-Methyl-2-oxopentanoate + H+ + NADH + Ammonium  (cytosol)
   Genes: FOUD01000005_1_54

5. 3-isopropylmalate dehydrogenase (IPMD), EC 1.1.1.85
   3-Carboxy-2-hydroxy-4-methylpentanoate + NAD+ → 3-Carboxy-4-methyl-2-oxopentanoate + H+ + NADH  (cytosol)
   Genes: FOUD01000002_1_216 or FOUD01000002_1_6 or FOUD01000015_1_24

6. 2-Oxo-4-methyl-3-carboxypentanoate decarboxylation (OMCDC), EC 1.1.1.85
   3-Carboxy-4-methyl-2-oxopentanoate + H+ → 4-Methyl-2-oxopentanoate + CO2  (cytosol)
   Genes: FOUD01000002_1_216 (can also be spontaneous)

7. 3-isopropylmalate dehydratase (IPPMIa), EC 4.2.1.33
   3-Carboxy-2-hydroxy-4-methylpentanoate ⇌ 2-Isopropylmaleate + H2O  (cytosol)
   Genes: FOUD01000015_1_22 and FOUD01000015_1_23

8. 2-isopropylmalate hydratase (IPPMIb), EC 4.2.1.33
   2-Isopropylmaleate + H2O ⇌ 3-Carboxy-3-hydroxy-4-methylpentanoate  (cytosol)
   Genes: FOUD01000015_1_22 and FOUD01000015_1_23

9. Isovaleryl CoA synthetase (IVCS)
   3-Methylbutanoic acid + ATP + CoA → AMP + Isovaleryl-CoA + Diphosphate  (cytosol)

10. Ketol-acid reductoisomerase (2,3-dihydroxy-3-methylbutanoate) (KARA1), EC 1.1.1.383, 1.1.1.86
   (R)-2,3-Dihydroxy-3-methylbutanoate + NADP+ ⇌ (S)-2-Acetolactate + H+ + NADPH  (cytosol)
   Genes: FOUD01000006_1_185

11. L-threonine deaminase (THRD_L), EC 4.3.1.19
   L-Threonine → 2-Oxobutanoate + Ammonium  (cytosol)
   Genes: FOUD01000003_1_83 or FOUD01000009_1_133

12. 2-aceto-2-hydroxybutanoate synthase (ACHBS), EC 2.2.1.6
   2-Oxobutanoate + H+ + Pyruvate → (S)-2-Aceto-2-hydroxybutanoate + CO2  (cytosol)
   Genes: FOUD01000004_1_133 or (FOUD01000006_1_183 and FOUD01000006_1_184)

13. Ketol-acid reductoisomerase (2-Acetolactate) (KARA2), EC 1.1.1.86
   (S)-2-Aceto-2-hydroxybutanoate + H+ + NADPH ⇌ (R)-2,3-Dihydroxy-3-methylpentanoate + NADP+  (cytosol)
   Genes: FOUD01000006_1_185

14. Dihydroxy-acid dehydratase (2,3-dihydroxy-3-methylpentanoate) (DHAD2), EC 4.2.1.9
   (R)-2,3-Dihydroxy-3-methylpentanoate → (S)-3-Methyl-2-oxopentanoate + H2O  (cytosol)
   Genes: FOUD01000005_1_18

15. Isoleucine biosynthesi step i (ilvg)
   2-Oxobutanoate + Hydroxy ethyl Thiamin diphosphate → (S)-2-Aceto-2-hydroxybutanoate + Thiamine diphosphate  (cytosol)
   Genes: FOUD01000004_1_133

16. Dihydroxy-acid dehydratase (2,3-dihydroxy-3-methylbutanoate) (DHAD1), EC 4.2.1.9
   (R)-2,3-Dihydroxy-3-methylbutanoate ⇌ 3-Methyl-2-oxobutanoate + H2O  (cytosol)

17. 2-isopropylmalate synthase (IPPS), EC 2.3.3.13
   3-Methyl-2-oxobutanoate + Acetyl-CoA + H2O → 3-Carboxy-3-hydroxy-4-methylpentanoate + CoA + H+  (cytosol)
   Genes: FOUD01000002_1_220 or FOUD01000005_1_142

18. Valine dehydrogenase (VALDHr), EC 1.4.1.23, 1.4.1.9
   H2O + NAD+ + L-Valine ⇌ 3-Methyl-2-oxobutanoate + H+ + NADH + Ammonium  (cytosol)
   Genes: FOUD01000005_1_54

19. Valine-pyruvate aminotransferase (VPAMTr), EC 2.6.1.66
   3-Methyl-2-oxobutanoate + L-Alanine ⇌ Pyruvate + L-Valine  (cytosol)
   Genes: FOUD01000006_1_164 or FOUD01000021_1_4

20. Acetolactate synthase (ACLS), EC 2.2.1.6
   H+ + 2 Pyruvate → (S)-2-Acetolactate + CO2  (cytosol)
   Genes: FOUD01000004_1_133 or (FOUD01000006_1_183 and FOUD01000006_1_184)